One subsystem of SRR9275493.asm1 (Gibbons-Lab/2021_microbiome_course_data), a genome-scale metabolic model of an organism or community that the file does not name: 23 reactions and 24 genes.
The model file names no subsystems; reactions are grouped by the subsystem or pathway that their identifiers have in BiGG, VMH, KEGG or MetaCyc, so a group may be only a fragment of its pathway.

1. Alcohol dehydrogenase (ethanol, NADP), EC 1.1.1.1, 1.1.1.184, 1.1.1.2, 1.1.1.21, 1.1.1.71
   Ethanol + NADP+ ⇌ Acetaldehyde + H+ + NADPH  (cytosol)
   Genes: k141_145_1 or k141_187_95 or k141_86_18

2. Enolase, EC 4.2.1.11
   D-Glycerate 2-phosphate ⇌ H2O + Phosphoenolpyruvate  (cytosol)
   Genes: k141_187_27

3. Pyruvate kinase, EC 2.7.1.40
   ADP + H+ + Phosphoenolpyruvate → ATP + Pyruvate  (cytosol)
   Genes: k141_93_10

4. L-lactate dehydrogenase, EC 1.1.1.27
   L-Lactate + NAD+ ⇌ H+ + NADH + Pyruvate  (cytosol)
   Genes: k141_145_17 or k141_40_50 or (k141_145_17 and k141_40_50)

5. Pyruvate dehydrogenase, EC 1.2.1.51, 1.2.4.1, 1.8.1.4, 2.3.1.12
   CoA + NAD+ + Pyruvate → Acetyl-CoA + CO2 + NADH  (cytosol)
   Genes: k141_187_81 or k141_84_72

6. Fructose-bisphosphate aldolase, EC 4.1.2.13
   D-Fructose 1,6-bisphosphate ⇌ Dihydroxyacetone phosphate + Glyceraldehyde 3-phosphate  (cytosol)
   Genes: k141_214_12

7. Triose-phosphate isomerase, EC 5.3.1.1
   Dihydroxyacetone phosphate ⇌ Glyceraldehyde 3-phosphate  (cytosol)
   Genes: k141_40_52 or k141_40_53

8. Glyceraldehyde-3-phosphate dehydrogenase, EC 1.2.1.12, 1.2.1.59
   Glyceraldehyde 3-phosphate + NAD+ + Phosphate ⇌ 3-Phospho-D-glyceroyl phosphate + H+ + NADH  (cytosol)
   Genes: k141_248_29

9. Glyceraldehyde-3-phosphate dehydrogenase (NAD(P)+) (phosphorylating), EC 1.2.1.13, 1.2.1.59
   3-Phospho-D-glyceroyl phosphate + H+ + NADPH → Glyceraldehyde 3-phosphate + NADP+ + Phosphate  (cytosol)
   Genes: k141_248_29

10. Phosphoglycerate kinase, EC 2.7.2.3
   3-Phospho-D-glycerate + ATP ⇌ 3-Phospho-D-glyceroyl phosphate + ADP  (cytosol)
   Genes: k141_40_53

11. Fructose-bisphosphatase, EC 3.1.3.11
   D-Fructose 1,6-bisphosphate + H2O → D-Fructose 6-phosphate + Phosphate  (cytosol)
   Genes: k141_102_56

12. Glucose 6 phosphate isomerase, EC 5.3.1.9
   Beta D glucose 6 phosphate ⇌ D-Fructose 6-phosphate  (cytosol)
   Genes: k141_162_146

13. Glucose-6-phosphate isomerase, EC 5.3.1.9
   D-Glucose 6-phosphate ⇌ D-Fructose 6-phosphate  (cytosol)
   Genes: k141_162_146

14. Glucose-6-phosphateisomerase,glycosome
   Alpha-D-glucose 6 phosphate ⇌ D-Fructose 6-phosphate  (cytosol)
   Genes: k141_162_146

15. Glucose-1-phosphatase, EC 3.1.3.10
   D-Glucose 1-phosphate + H2O → D-Glucose + Phosphate  (cytosol)
   Genes: k141_187_47

16. Hexokinase (D-glucose:ATP), EC 2.7.1.1, 2.7.1.2
   ATP + D-Glucose → ADP + D-Glucose 6-phosphate + H+  (cytosol)
   Genes: k141_75_11 or k141_86_8

17. Glucose-6-phosphate phosphatase, EC 3.1.3.58, 3.1.3.9
   D-Glucose 6-phosphate + H2O → D-Glucose + Phosphate  (cytosol)
   Genes: k141_187_47 or k141_75_11

18. Glycine-cleavage complex, EC 1.8.1.4
   Dihydrolipolprotein H2S2X + NAD+ → H+ + Lipoylprotein S2X + NADH  (cytosol)
   Genes: k141_187_81 or k141_84_72 or (k141_226_53 and k141_84_72)

19. Glucose-1-phosphate adenylyltransferase, EC 2.7.7.27
   ATP + D-Glucose 1-phosphate + H+ → ADPglucose + Diphosphate  (cytosol)
   Genes: k141_177_104

20. Glucokinase/hexokinase (glc-A)
   ATP + Alpha D-glucose → ADP + Alpha-D-glucose 6 phosphate + H+  (cytosol)
   Genes: k141_86_8

21. Phosphoglycerate mutase, EC 5.4.2.1, 5.4.2.11, 5.4.2.12
   D-Glycerate 2-phosphate ⇌ 3-Phospho-D-glycerate  (cytosol)
   Genes: k141_177_85 or k141_84_99

22. 1,4-alpha-glucan branching enzyme (glycogen -> bglycogen), EC 2.4.1.18
   Glycogen C6H10O5 → Branching glycogen  (cytosol)
   Genes: k141_187_4

23. Glycogen debranching enzyme (bglycogen -> glycogen), EC 2.4.1.18
   Branching glycogen → Glycogen C6H10O5  (cytosol)
   Genes: k141_156_15

Genes: k141_145_1, k141_187_95, k141_86_18, k141_187_27, k141_214_12, k141_102_56, k141_187_47, k141_162_146, k141_75_11, k141_248_29, k141_187_81, k141_84_72, k141_226_53, k141_187_4, k141_156_15, k141_177_104, k141_86_8, k141_145_17, k141_40_50, k141_40_53, k141_177_85, k141_84_99, k141_93_10, k141_40_52

Subsystem: Glycolysis / Gluconeogenesis